AGORA2 Bacillus cereus BAG2O 2: N-glycan degradation
Organism: Bacillus cereus BAG2O 2
5 reactions and 5 genes.

1. CMP-N-acetylneuraminate:alpha-N-acetylneuraminyl-2,3-beta-D-galactoside alpha-2,8-N-acetylneuraminyltransferase (ANANBGANANT)
   CMP-N-acetyl-beta-neuraminate(2-) + alpha-N-acetylneuraminosyl-(2->3)-beta-D-galactosyl-(1->4)-beta-D-glucosylceramide(1-) <-> CMP + GD3 + H+  (cytosol)
   Genes: ICQ_RS19755

2. CMP-N-acetylneuraminate:alpha-N-acetylneuraminyl-2,3-beta-D-galactoside alpha-2,8-N-acetylneuraminyltransferase (ANANGAANT)
   alpha-N-Acetylneuraminyl-2,3-beta-D-galactosyl-R + CMP-N-acetyl-beta-neuraminate(2-) <-> alpha-N-Acetylneuraminyl-2,8-alpha-N-acetylneuraminyl-2,3-beta-D- galactosyl-R + CMP + H+  (cytosol)
   Genes: ICQ_RS19755

3. Acylneuraminyl hydrolase (ANH)
   N-acetylneuraminate + GT1b <-> GQ1 + H2O  (cytosol)
   Genes: ICQ_RS04165

4. Acylneuraminyl hydrolase (ANMNLH)
   N-acetylneuraminate + D-galactosyl-N-acylsphingosine + H+ <-> N-Acetylneuraminyl-Galactosylceramide + H2O  (cytosol)
   Genes: ICQ_RS04165

5. D-Galactosyl-N-acetyl-D-galactosaminyl-(N-acetylneuraminyl)-D- galactosyl-D-glucosylceramide galactohydrolase (GAGDGGCGH)
   ganglioside GM1 + H2O <-> N-Acetyl-D-galactosaminyl-1,4-beta-N-acetylneuraminyl-2,3-alpha-D- galactosyl-1,4-beta-D-glucosylceramide + D-Galactose  (cytosol)
   Genes: ICQ_RS00965 or ICQ_RS09645 or ICQ_RS00930

Genes: ICQ_RS19755, ICQ_RS04165, ICQ_RS00965, ICQ_RS09645, ICQ_RS00930